One subsystem of GCF_000203855.3_ASM20385v3_genomic (zimmmermann-kogadeeva-group/GEMsembler), a genome-scale metabolic model of an organism or community that the file does not name: 5 reactions and 1 gene.

reaction | equation | compartment | EC | gene rule | PMID
N-Carbamoyl-beta-alanine amidohydrolase | H2O + 2 H+ + 3-Ureidopropanoate -> CO2 + NH3 + beta-Alanine | cytosol | 3.5.1.6 | NC_004567.2_386606_387379 | -
3-Ureidoisobutyrate amidohydrolase | H2O + 2 H+ + 3-Ureidoisobutyrate -> CO2 + NH3 + 3-Aminoisobutanoate | cytosol | 3.5.1.6 | NC_004567.2_386606_387379 | -
alpha-fluoro-beta-ureidopropionic acid amidohydrolase | H2O + 2 H+ + 2-Fluoro-3-ureidopropionic acid -> CO2 + NH3 + alpha-Fluoro-beta-alanine | cytosol | 3.5.1.6 | NC_004567.2_386606_387379 | -
3-Ureidoisobutyrate amidohydrolase | H2O + 2 H+ + 3-Ureidoisobutyrate -> CO2 + NH3 + D-3-Amino-isobutanoate | cytosol | 3.5.1.6 | NC_004567.2_386606_387379 | -
3-Ureidoisobutyrate amidohydrolase | H2O + 2 H+ + 3-Ureidoisobutyrate -> CO2 + NH3 + L-3-Amino-isobutyrate | cytosol | 3.5.1.6 | NC_004567.2_386606_387379 | -

Subsystem: thymine degradation